Alanine, aspartate and glutamate metabolism in an organism or community that the file does not name
Subsystem of 435590.9.PATRIC.KEGGprot.bhi (csbl/cdifficile_diet_interactions), a genome-scale metabolic model of an organism or community that the file does not name. It holds 18 reactions and 33 genes.
The model file names no subsystems; reactions are grouped by the subsystem or pathway that their identifiers have in BiGG, VMH, KEGG or MetaCyc, so a group may be only a fragment of its pathway.
Identifiers like bvu:BVU_2272 are KEGG genes, often of other species, which seem to stand in for this genome's matching genes.

reaction | equation | compartment | EC | gene rule | PMID
rxn24177_c: 2-Oxosuccinamate amidohydrolase | 2-Oxosuccinamate + H2O <-> Oxaloacetate + NH3 | cytosol | 3.5.1.-, 3.5.1.3 | bvu:BVU_2272 or clj:CLJU_c21390 | -
rxn31885_c: 2-Oxoglutaramate amidohydrolase | 2-Oxoglutaramate + H2O <-> NH3 + 2-Oxoglutarate | cytosol | 3.5.1.-, 3.5.1.111, 3.5.1.3 | bvu:BVU_2272 or clj:CLJU_c21390 | -
rxn27889_c: GOGAT | NADP + 2 L-Glutamate <-> NADPH + 2-Oxoglutarate + L-Glutamine + H+ | cytosol | 1.4.1.13 | bvu:BVU_4007 or bvu:BVU_4008 or bvu:BVU_3640 | -
rxn27887_c: Glutamate Dehydrogenase 2 | H2O + NADP + L-Glutamate <-> NADPH + NH3 + 2-Oxoglutarate + H+ | cytosol | 1.4.1.3, 1.4.1.4 | bvu:BVU_4007 or bvu:BVU_4008 or bvu:BVU_3640 or bvu:BVU_0251 or mbj:KQ51_01037 or bvu:BVU_0246 | -
rxn30680_c: GLUN | H2O + L-Glutamine -> NH3 + L-Glutamate | cytosol | 3.5.1.2, 3.5.1.38, 6.3.5.4 | bvu:BVU_0410 or bvu:BVU_3998 or bvu:BVU_3896 or haxi:HAALTHF_04080n or bvu:BVU_4041 or bvu:BVU_1414 or bvu:BVU_3997 | -
rxn19836_c: Glutamate-Ammonia Ligase | NH3 + ATP + L-Glutamate -> L-Glutamine + ADP + Phosphate + H+ | cytosol | 6.3.1.2 | bvu:BVU_3530 or bvu:BVU_4001 or bvu:BVU_3579 | -
rxn38046_c: AS | H2O + ATP + L-Aspartate + L-Glutamine -> PPi + AMP + L-Glutamate + 2 H+ + L-Asparagine | cytosol | 6.3.5.4 | bvu:BVU_4009 | -
rxn33563_c: (S)-1-Pyrroline-5-Carboxylate:Nadp+ Oxidoreductase | 1-Pyrroline-5-carboxylate + 2 H2O + NADP <-> NADPH + L-Glutamate + H+ | cytosol | 1.5.1.12 | bvu:BVU_3604 | -
rxn32901_c: 1-Pyrroline-5-Carboxylate Dehydrogenase | 2 H2O + NAD + 1-Pyrroline-5-carboxylate <-> NADH + L-Glutamate + H+ | cytosol | 1.5.1.12 | bvu:BVU_3604 | -
rxn32371_c: Glucosamine--Fructose-6-Phosphate Aminotransferase (Isomerizing) | L-Glutamine + D-fructose-6-phosphate <-> L-Glutamate + D-Glucosamine phosphate | cytosol | 2.6.1.16 | bvu:BVU_4000 | -
rxn30618_c: ASNN | H2O + L-Asparagine -> NH3 + L-Aspartate | cytosol | 3.5.1.1, 3.5.1.38 | oan:Oant_0630 or bvu:BVU_4094 or bvu:BVU_2792 | -
rxn00340_c: L-Aspartate:ammonia ligase (AMP-forming) | L-Aspartate + ATP + NH3 -> L-Asparagine + PPi + AMP + 2 H+ | cytosol | 6.3.1.1, 6.3.5.4 | bvu:BVU_4147 | -
rxn32053_c: L-ASPARTATE-OXIDASE-RXN | H2O + O2 + L-Aspartate -> NH3 + H2O2 + Oxaloacetate | cytosol | 1.4.3.16, 1.4.3.2 | bvu:BVU_1113 | -
rxn00347_c: L-Aspartate ammonia-lyase | L-Aspartate <-> NH3 + Fumarate | cytosol | 3.5.1.38, 4.3.1.1 | bvu:BVU_3880 or nev:NTE_00759 | -
rxn27716_c: 2-(Nomega-L-arginino)succinate arginine-lyase (fumarate-forming) | L-Argininosuccinate <-> L-Arginine + Fumarate | cytosol | 4.3.2.1 | bvu:BVU_0858 | -
rxn27717_c: ARGSS | ATP + L-Aspartate + Citrulline -> PPi + AMP + 2 H+ + L-Argininosuccinate | cytosol | 6.3.4.5 | bbg:BGIGA_320 or bvu:BVU_0592 | -
rxn00279_c: L-Aspartate 4-Carboxy-Lyase (L-Alanine-Forming) | L-Aspartate + H+ -> CO2 + L-Alanine | cytosol | 4.1.1.12 | bvu:BVU_2264 | -
rxn00278_c: L-Alanine:NAD+ oxidoreductase (deaminating) | H2O + NAD + L-Alanine <-> NADH + NH3 + Pyruvate + H+ | cytosol | 1.4.1.1 | bvu:BVU_3807 | -